model (SysBioChalmers/EnzymeConstrained_humanModels): Transport reactions (part 1 of 14)
Organism: Homo sapiens
2653 reactions and 556 genes.

1. HMR_7300
   (alpha-D-mannosyl)7-beta-D-mannosyl-diacetylchitobiosyl-L-asparagine, isoform B (protein) [endoplasmic reticulum] → (alpha-D-mannosyl)7-beta-D-mannosyl-diacetylchitobiosyl-L-asparagine, isoform B (protein) [Golgi apparatus]

2. HMR_2412
   (4Z,7Z,10Z,13Z,16Z)-docosapentaenoyl-CoA [cytosol] ⇌ (4Z,7Z,10Z,13Z,16Z)-docosapentaenoyl-CoA [peroxisome]

3. HMR_3481
   phytanoyl-CoA [cytosol] ⇌ phytanoyl-CoA [peroxisome]
   Genes: SCP2

4. HMR_1593
   7alpha,12alpha-dihydroxycholest-4-en-3-one [cytosol] ⇌ 7alpha,12alpha-dihydroxycholest-4-en-3-one [endoplasmic reticulum]
   Evidence: PMID 12543708

5. HMR_1619, EC 6.2.1.7
   3alpha,7alpha,12alpha-trihydroxy-5beta-cholestanate [cytosol] ⇌ 3alpha,7alpha,12alpha-trihydroxy-5beta-cholestanate [endoplasmic reticulum]
   Genes: SLC27A5 or SLC27A2
   Evidence: PMID 12543708

6. Cholate Coenzyme A Ligase, EC 6.2.1.7
   3alpha,7alpha,12alpha-trihydroxy-5beta-cholestanate [cytosol] ⇌ 3alpha,7alpha,12alpha-trihydroxy-5beta-cholestanate [mitochondria]
   Genes: SLC27A5 or SLC27A2
   Evidence: PMID 12543708

7. HMR_1622
   3alpha,7alpha,12alpha-trihydroxy-5beta-cholestanate [cytosol] + ATP [cytosol] + H2O [cytosol] → 3alpha,7alpha,12alpha-trihydroxy-5beta-cholestanate [peroxisome] + ADP [cytosol] + Pi [cytosol]
   Genes: ABCD3
   Evidence: PMID 17173541

8. 7Alpha-Hydroxycholest-4-En-3-One 12Alpha-Hydroxylase, EC 1.14.13.95
   25(R)THCA-CoA [cytosol] ⇌ 25(R)THCA-CoA [peroxisome]
   Genes: CYP8B1
   Evidence: PMID 12543708

9. 7Alpha-Hydroxycholest-4-En-3-One 12Alpha-Hydroxylase, EC 1.14.13.95
   25(R)THCA-CoA [cytosol] ⇌ 25(R)THCA-CoA [mitochondria]
   Genes: CYP8B1
   Evidence: PMID 12543708

10. 7Alpha-Hydroxycholest-4-En-3-One 12Alpha-Hydroxylase, EC 1.14.13.95
   25(R)THCA-CoA [cytosol] ⇌ 25(R)THCA-CoA [endoplasmic reticulum]
   Genes: CYP8B1
   Evidence: PMID 12543708

11. HMR_1656
   choloyl-CoA [cytosol] ⇌ choloyl-CoA [peroxisome]
   Evidence: PMID 10884298, 6469982

12. Cholate Coenzyme A Ligase, EC 6.2.1.7
   cholate [peroxisome] → cholate [cytosol]
   Genes: SLC27A5 or SLC27A2
   Evidence: PMID 12543708

13. HMR_1849
   2 ATP [cytosol] + cholate [cytosol] + 2 H2O [cytosol] → 2 ADP [cytosol] + cholate [extracellular] + 2 Pi [cytosol]
   Genes: ABCB11 or ABCC3
   Evidence: PMID 14716480, 15209530, 15297262

14. HMR_8659
   cholate [extracellular] + HCO3- [cytosol] → cholate [cytosol] + HCO3- [extracellular]
   Genes: SLCO1A2 or SLCO1B3 or SLCO1B1

15. HMR_1850
   cholate [cytosol] ⇌ cholate [endoplasmic reticulum]
   Evidence: PMID 15975683

16. HMR_8658
   ATP [cytosol] + cholate [cytosol] + H2O [cytosol] → ADP [cytosol] + cholate [extracellular] + Pi [cytosol]
   Genes: ABCB11 or ABCC3

17. HMR_8660
   cholate [extracellular] + 2 Na+ [extracellular] → cholate [cytosol] + 2 Na+ [cytosol]
   Genes: SLC10A1

18. ABC Bile Acid Transporter, EC 2.7.7.15
   ATP [cytosol] + cholate [cytosol] + H2O [cytosol] → ADP [cytosol] + cholate [extracellular] + H+ [cytosol] + Pi [cytosol]
   Genes: ABCB11 or ABCC3
   Evidence: PMID 9738950, 9806540, 9813153

19. HMR_1898
   glutathionyl-leukotriene C4 [cytosol] + HCO3- [cytosol] + noradrenaline [extracellular] ⇌ glutathionyl-leukotriene C4 [extracellular] + HCO3- [extracellular] + noradrenaline [cytosol]
   Genes: SLC7A9 or SLCO1A2 or SLCO1B3
   Evidence: PMID 14579113

20. HMR_1901
   glutathionyl-leukotriene C4 [cytosol] + HCO3- [cytosol] + serotonin [extracellular] ⇌ glutathionyl-leukotriene C4 [extracellular] + HCO3- [extracellular] + serotonin [cytosol]
   Genes: SLC7A9 or SLCO1A2 or SLCO1B3
   Evidence: PMID 14579113

21. HMR_1904
   acetylcholine [extracellular] + glutathionyl-leukotriene C4 [cytosol] + HCO3- [cytosol] ⇌ acetylcholine [cytosol] + glutathionyl-leukotriene C4 [extracellular] + HCO3- [extracellular]
   Genes: SLC7A9 or SLCO1A2 or SLCO1B3
   Evidence: PMID 14579113

22. HMR_1905
   acetylcholine [extracellular] + HCO3- [cytosol] + S-glutathionyl-2-4-dinitrobenzene [cytosol] ⇌ acetylcholine [cytosol] + HCO3- [extracellular] + S-glutathionyl-2-4-dinitrobenzene [extracellular]
   Genes: SLC7A9 or SLCO1A2 or SLCO1B3
   Evidence: PMID 14579113

23. HMR_1906
   acetylcholine [extracellular] + HCO3- [cytosol] + S-glutathionyl-ethacrynic acid [cytosol] ⇌ acetylcholine [cytosol] + HCO3- [extracellular] + S-glutathionyl-ethacrynic acid [extracellular]
   Genes: SLC7A9 or SLCO1A2 or SLCO1B3
   Evidence: PMID 14579113

24. HMR_6216
   acetylcholine [extracellular] + GSH [cytosol] + HCO3- [cytosol] ⇌ acetylcholine [cytosol] + GSH [extracellular] + HCO3- [extracellular]
   Genes: SLCO1A2 or SLCO1B3
   Evidence: PMID 14579113

25. HMR_6245
   acetylcholine [cytosol] ⇌ acetylcholine [extracellular]
   Genes: SLC22A3 or SLC22A1
   Evidence: PMID 12883891

26. HMR_7681
   3 acetylcholine [cytosol] + 2 ATP [cytosol] + 2 H2O [cytosol] → 3 acetylcholine [extracellular] + 2 ADP [cytosol] + 2 Pi [cytosol]
   Genes: SLC18A3

27. Acetylcholine Secretion via Secretory Vesicle (ATP Driven)
   acetylcholine [cytosol] + ATP [cytosol] + H2O [cytosol] → acetylcholine [extracellular] + ADP [cytosol] + H+ [cytosol] + Pi [cytosol]
   Genes: SLC18A3
   Evidence: PMID 12827358, 15383652

28. HMR_4436
   GSH [cytosol] + HCO3- [cytosol] + histamine [extracellular] ⇌ GSH [extracellular] + HCO3- [extracellular] + histamine [cytosol]
   Genes: SLCO1A2 or SLCO1B3
   Evidence: PMID 14579113

29. HMR_6060
   GSH [cytosol] + HCO3- [cytosol] + lithocholate [extracellular] ⇌ GSH [extracellular] + HCO3- [extracellular] + lithocholate [cytosol]
   Genes: SLCO1A2 or SLCO1B3
   Evidence: PMID 11076394, 11076396, 14579113

30. HMR_6061
   GSH [cytosol] + HCO3- [cytosol] + taurolithocholate [extracellular] ⇌ GSH [extracellular] + HCO3- [extracellular] + taurolithocholate [cytosol]
   Genes: SLCO1A2 or SLCO1B3
   Evidence: PMID 11076394, 11076396, 14579113

31. HMR_6062
   glycolithocholate [extracellular] + GSH [cytosol] + HCO3- [cytosol] ⇌ glycolithocholate [cytosol] + GSH [extracellular] + HCO3- [extracellular]
   Genes: SLCO1A2 or SLCO1B3
   Evidence: PMID 11076394, 11076396, 14579113

32. HMR_6074
   glutathionyl-leukotriene C4 [cytosol] + glycolithocholate [extracellular] + HCO3- [cytosol] ⇌ glutathionyl-leukotriene C4 [extracellular] + glycolithocholate [cytosol] + HCO3- [extracellular]
   Genes: SLCO1A2 or SLCO1B3
   Evidence: PMID 11076394, 11076396, 14579113

33. HMR_1907
   dopamine [extracellular] + glutathionyl-leukotriene C4 [cytosol] + HCO3- [cytosol] ⇌ dopamine [cytosol] + glutathionyl-leukotriene C4 [extracellular] + HCO3- [extracellular]
   Genes: SLC7A9 or SLCO1A2 or SLCO1B3
   Evidence: PMID 14579113

34. HMR_1908
   dopamine [extracellular] + HCO3- [cytosol] + S-glutathionyl-2-4-dinitrobenzene [cytosol] ⇌ dopamine [cytosol] + HCO3- [extracellular] + S-glutathionyl-2-4-dinitrobenzene [extracellular]
   Genes: SLC7A9 or SLCO1A2 or SLCO1B3
   Evidence: PMID 14579113

35. HMR_1909
   dopamine [extracellular] + HCO3- [cytosol] + S-glutathionyl-ethacrynic acid [cytosol] ⇌ dopamine [cytosol] + HCO3- [extracellular] + S-glutathionyl-ethacrynic acid [extracellular]
   Genes: SLC7A9 or SLCO1A2 or SLCO1B3
   Evidence: PMID 14579113

36. HMR_6217
   dopamine [extracellular] + GSH [cytosol] + HCO3- [cytosol] ⇌ dopamine [cytosol] + GSH [extracellular] + HCO3- [extracellular]
   Genes: SLCO1A2 or SLCO1B3
   Evidence: PMID 14579113

37. HMR_6732
   dopamine [cytosol] ⇌ dopamine [extracellular]
   Genes: SLC22A3 or SLC29A4 or SLC22A1
   Evidence: PMID 12883891

38. HMR_6733
   dopamine [extracellular] + 2 Na+ [extracellular] → dopamine [cytosol] + 2 Na+ [cytosol]
   Genes: SLC6A2 or SLC6A3

39. HMR_7636
   2 ATP [cytosol] + 3 dopamine [cytosol] + 2 H2O [cytosol] → 2 ADP [cytosol] + 3 dopamine [extracellular] + 2 Pi [cytosol]
   Genes: SLC18A1 or SLC18A2

40. HMR 9614
   dopamine [extracellular] + Na+ [extracellular] → dopamine [cytosol] + Na+ [cytosol]
   Genes: SLC6A3

41. Secretion of Dopamine via Secretory Vesicle (ATP Driven), EC 2.1.1.6
   ATP [cytosol] + dopamine [cytosol] + H2O [cytosol] → ADP [cytosol] + dopamine [extracellular] + H+ [cytosol] + Pi [cytosol]
   Genes: SLC18A1 or SLC18A2
   Evidence: PMID 12827358, 15383652

42. Dopa Transport by Ent4
   dopamine [extracellular] + H+ [extracellular] ⇌ dopamine [cytosol] + H+ [cytosol]
   Genes: SLC29A4

43. HMR_6063
   GSH [cytosol] + HCO3- [cytosol] + ursodeoxycholate [extracellular] ⇌ GSH [extracellular] + HCO3- [extracellular] + ursodeoxycholate [cytosol]
   Genes: SLCO1A2 or SLCO1B3
   Evidence: PMID 11076394, 11076396, 14579113

44. HMR_6064
   GSH [cytosol] + HCO3- [cytosol] + tauroursodeoxycholate [extracellular] ⇌ GSH [extracellular] + HCO3- [extracellular] + tauroursodeoxycholate [cytosol]
   Genes: SLCO1A2 or SLCO1B3
   Evidence: PMID 11076394, 11076396, 14579113

45. HMR_6065
   glycoursodeoxycholate [extracellular] + GSH [cytosol] + HCO3- [cytosol] ⇌ glycoursodeoxycholate [cytosol] + GSH [extracellular] + HCO3- [extracellular]
   Genes: SLCO1A2 or SLCO1B3
   Evidence: PMID 11076394, 11076396, 14579113

46. HMR_6083
   glutathionyl-leukotriene C4 [cytosol] + glycoursodeoxycholate [extracellular] + HCO3- [cytosol] ⇌ glutathionyl-leukotriene C4 [extracellular] + glycoursodeoxycholate [cytosol] + HCO3- [extracellular]
   Genes: SLCO1A2 or SLCO1B3
   Evidence: PMID 11076394, 11076396, 14579113

47. HMR_4433
   glutathionyl-leukotriene C4 [cytosol] + HCO3- [cytosol] + histamine [extracellular] ⇌ glutathionyl-leukotriene C4 [extracellular] + HCO3- [extracellular] + histamine [cytosol]
   Genes: SLCO1A2 or SLCO1B3
   Evidence: PMID 14579113

48. HMR_6068
   glutathionyl-leukotriene C4 [cytosol] + HCO3- [cytosol] + lithocholate [extracellular] ⇌ glutathionyl-leukotriene C4 [extracellular] + HCO3- [extracellular] + lithocholate [cytosol]
   Genes: SLCO1A2 or SLCO1B3
   Evidence: PMID 11076394, 11076396, 14579113

49. HMR_6071
   glutathionyl-leukotriene C4 [cytosol] + HCO3- [cytosol] + taurolithocholate [extracellular] ⇌ glutathionyl-leukotriene C4 [extracellular] + HCO3- [extracellular] + taurolithocholate [cytosol]
   Genes: SLCO1A2 or SLCO1B3
   Evidence: PMID 11076394, 11076396, 14579113

50. HMR_6077
   glutathionyl-leukotriene C4 [cytosol] + HCO3- [cytosol] + ursodeoxycholate [extracellular] ⇌ glutathionyl-leukotriene C4 [extracellular] + HCO3- [extracellular] + ursodeoxycholate [cytosol]
   Genes: SLCO1A2 or SLCO1B3
   Evidence: PMID 11076394, 11076396, 14579113

51. HMR_6080
   glutathionyl-leukotriene C4 [cytosol] + HCO3- [cytosol] + tauroursodeoxycholate [extracellular] ⇌ glutathionyl-leukotriene C4 [extracellular] + HCO3- [extracellular] + tauroursodeoxycholate [cytosol]
   Genes: SLCO1A2 or SLCO1B3
   Evidence: PMID 11076394, 11076396, 14579113

52. HMR_6086
   glutathionyl-leukotriene C4 [cytosol] + HCO3- [cytosol] + sulfoglycolithocholate [extracellular] ⇌ glutathionyl-leukotriene C4 [extracellular] + HCO3- [extracellular] + sulfoglycolithocholate [cytosol]
   Genes: SLCO1A2 or SLCO1B3
   Evidence: PMID 11076394, 11076396, 14579113

53. HMR_6089
   glutathionyl-leukotriene C4 [cytosol] + HCO3- [cytosol] + sulfotaurolithocholate [extracellular] ⇌ glutathionyl-leukotriene C4 [extracellular] + HCO3- [extracellular] + sulfotaurolithocholate [cytosol]
   Genes: SLCO1A2 or SLCO1B3
   Evidence: PMID 11076394, 11076396, 14579113

54. HMR_6092
   glutathionyl-leukotriene C4 [cytosol] + HCO3- [cytosol] + sulfochenodeoxycholate [extracellular] ⇌ glutathionyl-leukotriene C4 [extracellular] + HCO3- [extracellular] + sulfochenodeoxycholate [cytosol]
   Genes: SLCO1A2 or SLCO1B3
   Evidence: PMID 11076394, 11076396, 14579113

55. HMR_6108
   bilirubin [extracellular] + glutathionyl-leukotriene C4 [cytosol] + HCO3- [cytosol] ⇌ bilirubin [cytosol] + glutathionyl-leukotriene C4 [extracellular] + HCO3- [extracellular]
   Genes: SLCO1A2 or SLCO1B3
   Evidence: PMID 14579113, 11076396

56. HMR_6095
   bilirubin [extracellular] + GSH [cytosol] + HCO3- [cytosol] ⇌ bilirubin [cytosol] + GSH [extracellular] + HCO3- [extracellular]
   Genes: SLCO1A2 or SLCO1B3
   Evidence: PMID 11076394, 11076396, 14579113

57. HMR_6109
   bilirubin [extracellular] + HCO3- [cytosol] + S-glutathionyl-2-4-dinitrobenzene [cytosol] ⇌ bilirubin [cytosol] + HCO3- [extracellular] + S-glutathionyl-2-4-dinitrobenzene [extracellular]
   Genes: SLCO1A2 or SLCO1B3
   Evidence: PMID 14579113, 11076396

58. HMR_6110
   bilirubin [extracellular] + HCO3- [cytosol] + S-glutathionyl-ethacrynic acid [cytosol] ⇌ bilirubin [cytosol] + HCO3- [extracellular] + S-glutathionyl-ethacrynic acid [extracellular]
   Genes: SLCO1A2 or SLCO1B3
   Evidence: PMID 14579113, 11076396

59. HMR_5004
   bilirubin [cytosol] + Na+ [cytosol] ⇌ bilirubin [endoplasmic reticulum] + Na+ [endoplasmic reticulum]
   Genes: CP
   Evidence: PMID 11023036, 1554704, 18021224, 4553030, 8725559

60. HMR_1899
   HCO3- [cytosol] + noradrenaline [extracellular] + S-glutathionyl-2-4-dinitrobenzene [cytosol] ⇌ HCO3- [extracellular] + noradrenaline [cytosol] + S-glutathionyl-2-4-dinitrobenzene [extracellular]
   Genes: SLC7A9 or SLCO1A2 or SLCO1B3
   Evidence: PMID 14579113

61. HMR_1900
   HCO3- [cytosol] + noradrenaline [extracellular] + S-glutathionyl-ethacrynic acid [cytosol] ⇌ HCO3- [extracellular] + noradrenaline [cytosol] + S-glutathionyl-ethacrynic acid [extracellular]
   Genes: SLC7A9 or SLCO1A2 or SLCO1B3
   Evidence: PMID 14579113

62. HMR_1902
   HCO3- [cytosol] + serotonin [extracellular] + S-glutathionyl-2-4-dinitrobenzene [cytosol] ⇌ HCO3- [extracellular] + serotonin [cytosol] + S-glutathionyl-2-4-dinitrobenzene [extracellular]
   Genes: SLC7A9 or SLCO1A2 or SLCO1B3
   Evidence: PMID 14579113

63. HMR_1903
   HCO3- [cytosol] + serotonin [extracellular] + S-glutathionyl-ethacrynic acid [cytosol] ⇌ HCO3- [extracellular] + serotonin [cytosol] + S-glutathionyl-ethacrynic acid [extracellular]
   Genes: SLC7A9 or SLCO1A2 or SLCO1B3
   Evidence: PMID 14579113

64. HMR_4434
   HCO3- [cytosol] + histamine [extracellular] + S-glutathionyl-2-4-dinitrobenzene [cytosol] ⇌ HCO3- [extracellular] + histamine [cytosol] + S-glutathionyl-2-4-dinitrobenzene [extracellular]
   Genes: SLCO1A2 or SLCO1B3
   Evidence: PMID 14579113

65. HMR_4435
   HCO3- [cytosol] + histamine [extracellular] + S-glutathionyl-ethacrynic acid [cytosol] ⇌ HCO3- [extracellular] + histamine [cytosol] + S-glutathionyl-ethacrynic acid [extracellular]
   Genes: SLCO1A2 or SLCO1B3
   Evidence: PMID 14579113

66. HMR_6066
   GSH [cytosol] + HCO3- [cytosol] + sulfoglycolithocholate [extracellular] ⇌ GSH [extracellular] + HCO3- [extracellular] + sulfoglycolithocholate [cytosol]
   Genes: SLCO1A2 or SLCO1B3
   Evidence: PMID 11076394, 11076396, 14579113

67. HMR_6067
   GSH [cytosol] + HCO3- [cytosol] + sulfotaurolithocholate [extracellular] ⇌ GSH [extracellular] + HCO3- [extracellular] + sulfotaurolithocholate [cytosol]
   Genes: SLCO1A2 or SLCO1B3
   Evidence: PMID 11076394, 11076396, 14579113

68. HMR_6097
   GSH [cytosol] + HCO3- [cytosol] + thyroxine [extracellular] ⇌ GSH [extracellular] + HCO3- [extracellular] + thyroxine [cytosol]
   Genes: SLCO1A2 or SLCO1B3
   Evidence: PMID 11076394, 11076396, 14579113

69. HMR_6099
   GSH [cytosol] + HCO3- [cytosol] + triiodothyronine [extracellular] ⇌ GSH [extracellular] + HCO3- [extracellular] + triiodothyronine [cytosol]
   Genes: SLCO1A2 or SLCO1B3
   Evidence: PMID 11076394, 11076396, 14579113

70. HMR_6100
   GSH [cytosol] + HCO3- [cytosol] + reverse triiodthyronine [extracellular] ⇌ GSH [extracellular] + HCO3- [extracellular] + reverse triiodthyronine [cytosol]
   Genes: SLCO1A2 or SLCO1B3
   Evidence: PMID 11076394, 11076396, 14579113

71. HMR_6102
   GSH [cytosol] + HCO3- [cytosol] + prostaglandin E2 [extracellular] ⇌ GSH [extracellular] + HCO3- [extracellular] + prostaglandin E2 [cytosol]
   Genes: SLCO1A2 or SLCO1B3
   Evidence: PMID 11076394, 11076396, 14579113

72. HMR_6103
   GSH [cytosol] + HCO3- [cytosol] + leukotriene C4 [extracellular] ⇌ GSH [extracellular] + HCO3- [extracellular] + leukotriene C4 [cytosol]
   Genes: SLCO1B1
   Evidence: PMID 11076394, 11076396, 14579113

73. HMR_6104
   bilirubin-bisglucuronoside [extracellular] + GSH [cytosol] + HCO3- [cytosol] ⇌ bilirubin-bisglucuronoside [cytosol] + GSH [extracellular] + HCO3- [extracellular]
   Genes: SLCO1B1
   Evidence: PMID 11076394, 11076396, 14579113

74. HMR_6136
   bilirubin-bisglucuronoside [extracellular] + glutathionyl-leukotriene C4 [cytosol] + HCO3- [cytosol] ⇌ bilirubin-bisglucuronoside [cytosol] + glutathionyl-leukotriene C4 [extracellular] + HCO3- [extracellular]
   Genes: SLCO1B1
   Evidence: PMID 14579113, 11076396

75. HMR_6137
   bilirubin-bisglucuronoside [extracellular] + HCO3- [cytosol] + S-glutathionyl-2-4-dinitrobenzene [cytosol] ⇌ bilirubin-bisglucuronoside [cytosol] + HCO3- [extracellular] + S-glutathionyl-2-4-dinitrobenzene [extracellular]
   Genes: SLCO1B1
   Evidence: PMID 14579113, 11076396

76. HMR_6138
   bilirubin-bisglucuronoside [extracellular] + HCO3- [cytosol] + S-glutathionyl-ethacrynic acid [cytosol] ⇌ bilirubin-bisglucuronoside [cytosol] + HCO3- [extracellular] + S-glutathionyl-ethacrynic acid [extracellular]
   Genes: SLCO1B1
   Evidence: PMID 14579113, 11076396

77. HMR_6250
   bilirubin-bisglucuronoside [cytosol] ⇌ bilirubin-bisglucuronoside [extracellular]
   Genes: SLC22A10
   Evidence: PMID 12883891, 12856180, 11023036, 1554704, 18021224, 4553030, 793184, 8725559, 8781017, 12739169

78. HMR_8631
   bilirubin-bisglucuronoside [extracellular] + HCO3- [cytosol] → bilirubin-bisglucuronoside [cytosol] + HCO3- [extracellular]
   Genes: SLCO1B1

79. Bilirubin Beta-Diglucuronide Transport Mdr
   ATP [cytosol] + bilirubin-bisglucuronoside [cytosol] + H2O [cytosol] → ADP [cytosol] + bilirubin-bisglucuronoside [extracellular] + H+ [cytosol] + Pi [cytosol]
   Genes: ABCC2 or ABCC1 or ABCC3

80. Glucuronidated Compound Transport
   bilirubin-bisglucuronoside [cytosol] ⇌ bilirubin-bisglucuronoside [endoplasmic reticulum]

81. HMR_1895
   ATP [endoplasmic reticulum] + bilirubin-bisglucuronoside [endoplasmic reticulum] + H2O [endoplasmic reticulum] → ADP [endoplasmic reticulum] + bilirubin-bisglucuronoside [extracellular] + Pi [endoplasmic reticulum]
   Genes: ABCC2 or ABCC1
   Evidence: PMID 16983557, 16847695

82. ATP-Binding Cassette (ABC) Tcdb:3.A.1.208.9, EC 1.14.13.70
   ATP [endoplasmic reticulum] + bilirubin-bisglucuronoside [endoplasmic reticulum] + H2O [endoplasmic reticulum] → ADP [endoplasmic reticulum] + bilirubin-bisglucuronoside [extracellular] + H+ [endoplasmic reticulum] + Pi [endoplasmic reticulum]
   Genes: ABCC3
   Evidence: PMID 16847695, 16983557

83. HMR_6069
   HCO3- [cytosol] + lithocholate [extracellular] + S-glutathionyl-2-4-dinitrobenzene [cytosol] ⇌ HCO3- [extracellular] + lithocholate [cytosol] + S-glutathionyl-2-4-dinitrobenzene [extracellular]
   Genes: SLCO1A2 or SLCO1B3
   Evidence: PMID 11076394, 11076396, 14579113

84. HMR_6070
   HCO3- [cytosol] + lithocholate [extracellular] + S-glutathionyl-ethacrynic acid [cytosol] ⇌ HCO3- [extracellular] + lithocholate [cytosol] + S-glutathionyl-ethacrynic acid [extracellular]
   Genes: SLCO1A2 or SLCO1B3
   Evidence: PMID 11076394, 11076396, 14579113

85. HMR_6072
   HCO3- [cytosol] + S-glutathionyl-2-4-dinitrobenzene [cytosol] + taurolithocholate [extracellular] ⇌ HCO3- [extracellular] + S-glutathionyl-2-4-dinitrobenzene [extracellular] + taurolithocholate [cytosol]
   Genes: SLCO1A2 or SLCO1B3
   Evidence: PMID 11076394, 11076396, 14579113

86. HMR_6073
   HCO3- [cytosol] + S-glutathionyl-ethacrynic acid [cytosol] + taurolithocholate [extracellular] ⇌ HCO3- [extracellular] + S-glutathionyl-ethacrynic acid [extracellular] + taurolithocholate [cytosol]
   Genes: SLCO1A2 or SLCO1B3
   Evidence: PMID 11076394, 11076396, 14579113

87. HMR_6075
   glycolithocholate [extracellular] + HCO3- [cytosol] + S-glutathionyl-2-4-dinitrobenzene [cytosol] ⇌ glycolithocholate [cytosol] + HCO3- [extracellular] + S-glutathionyl-2-4-dinitrobenzene [extracellular]
   Genes: SLCO1A2 or SLCO1B3
   Evidence: PMID 11076394, 11076396, 14579113

88. HMR_6076
   glycolithocholate [extracellular] + HCO3- [cytosol] + S-glutathionyl-ethacrynic acid [cytosol] ⇌ glycolithocholate [cytosol] + HCO3- [extracellular] + S-glutathionyl-ethacrynic acid [extracellular]
   Genes: SLCO1A2 or SLCO1B3
   Evidence: PMID 11076394, 11076396, 14579113

89. HMR_6078
   HCO3- [cytosol] + S-glutathionyl-2-4-dinitrobenzene [cytosol] + ursodeoxycholate [extracellular] ⇌ HCO3- [extracellular] + S-glutathionyl-2-4-dinitrobenzene [extracellular] + ursodeoxycholate [cytosol]
   Genes: SLCO1A2 or SLCO1B3
   Evidence: PMID 11076394, 11076396, 14579113

90. HMR_6079
   HCO3- [cytosol] + S-glutathionyl-ethacrynic acid [cytosol] + ursodeoxycholate [extracellular] ⇌ HCO3- [extracellular] + S-glutathionyl-ethacrynic acid [extracellular] + ursodeoxycholate [cytosol]
   Genes: SLCO1A2 or SLCO1B3
   Evidence: PMID 11076394, 11076396, 14579113

91. HMR_6081
   HCO3- [cytosol] + S-glutathionyl-2-4-dinitrobenzene [cytosol] + tauroursodeoxycholate [extracellular] ⇌ HCO3- [extracellular] + S-glutathionyl-2-4-dinitrobenzene [extracellular] + tauroursodeoxycholate [cytosol]
   Genes: SLCO1A2 or SLCO1B3
   Evidence: PMID 11076394, 11076396, 14579113

92. HMR_6082
   HCO3- [cytosol] + S-glutathionyl-ethacrynic acid [cytosol] + tauroursodeoxycholate [extracellular] ⇌ HCO3- [extracellular] + S-glutathionyl-ethacrynic acid [extracellular] + tauroursodeoxycholate [cytosol]
   Genes: SLCO1A2 or SLCO1B3
   Evidence: PMID 11076394, 11076396, 14579113

93. HMR_6084
   glycoursodeoxycholate [extracellular] + HCO3- [cytosol] + S-glutathionyl-2-4-dinitrobenzene [cytosol] ⇌ glycoursodeoxycholate [cytosol] + HCO3- [extracellular] + S-glutathionyl-2-4-dinitrobenzene [extracellular]
   Genes: SLCO1A2 or SLCO1B3
   Evidence: PMID 11076394, 11076396, 14579113

94. HMR_6085
   glycoursodeoxycholate [extracellular] + HCO3- [cytosol] + S-glutathionyl-ethacrynic acid [cytosol] ⇌ glycoursodeoxycholate [cytosol] + HCO3- [extracellular] + S-glutathionyl-ethacrynic acid [extracellular]
   Genes: SLCO1A2 or SLCO1B3
   Evidence: PMID 11076394, 11076396, 14579113

95. HMR_6087
   HCO3- [cytosol] + S-glutathionyl-2-4-dinitrobenzene [cytosol] + sulfoglycolithocholate [extracellular] ⇌ HCO3- [extracellular] + S-glutathionyl-2-4-dinitrobenzene [extracellular] + sulfoglycolithocholate [cytosol]
   Genes: SLCO1A2 or SLCO1B3
   Evidence: PMID 11076394, 11076396, 14579113

96. HMR_6088
   HCO3- [cytosol] + S-glutathionyl-ethacrynic acid [cytosol] + sulfoglycolithocholate [extracellular] ⇌ HCO3- [extracellular] + S-glutathionyl-ethacrynic acid [extracellular] + sulfoglycolithocholate [cytosol]
   Genes: SLCO1A2 or SLCO1B3
   Evidence: PMID 11076394, 11076396, 14579113

97. HMR_6090
   HCO3- [cytosol] + S-glutathionyl-2-4-dinitrobenzene [cytosol] + sulfotaurolithocholate [extracellular] ⇌ HCO3- [extracellular] + S-glutathionyl-2-4-dinitrobenzene [extracellular] + sulfotaurolithocholate [cytosol]
   Genes: SLCO1A2 or SLCO1B3
   Evidence: PMID 11076394, 11076396, 14579113

98. HMR_6091
   HCO3- [cytosol] + S-glutathionyl-ethacrynic acid [cytosol] + sulfotaurolithocholate [extracellular] ⇌ HCO3- [extracellular] + S-glutathionyl-ethacrynic acid [extracellular] + sulfotaurolithocholate [cytosol]
   Genes: SLCO1A2 or SLCO1B3
   Evidence: PMID 11076394, 11076396, 14579113

99. HMR_6093
   HCO3- [cytosol] + S-glutathionyl-2-4-dinitrobenzene [cytosol] + sulfochenodeoxycholate [extracellular] ⇌ HCO3- [extracellular] + S-glutathionyl-2-4-dinitrobenzene [extracellular] + sulfochenodeoxycholate [cytosol]
   Genes: SLCO1A2 or SLCO1B3
   Evidence: PMID 11076394, 11076396, 14579113

100. HMR_6094
   HCO3- [cytosol] + S-glutathionyl-ethacrynic acid [cytosol] + sulfochenodeoxycholate [extracellular] ⇌ HCO3- [extracellular] + S-glutathionyl-ethacrynic acid [extracellular] + sulfochenodeoxycholate [cytosol]
   Genes: SLCO1A2 or SLCO1B3
   Evidence: PMID 11076394, 11076396, 14579113

101. HMR_6105
   GSH [cytosol] + HCO3- [cytosol] + thromboxane B2 [extracellular] ⇌ GSH [extracellular] + HCO3- [extracellular] + thromboxane B2 [cytosol]
   Genes: SLCO1B1
   Evidence: PMID 11076394, 11076396, 14579113

102. HMR_6106
   GSH [cytosol] + HCO3- [cytosol] + leukotriene E4 [extracellular] ⇌ GSH [extracellular] + HCO3- [extracellular] + leukotriene E4 [cytosol]
   Genes: SLCO1B1
   Evidence: PMID 11076394, 11076396, 14579113

103. HMR_6107
   bilirubin-monoglucuronoside [extracellular] + GSH [cytosol] + HCO3- [cytosol] ⇌ bilirubin-monoglucuronoside [cytosol] + GSH [extracellular] + HCO3- [extracellular]
   Genes: SLCO1B1
   Evidence: PMID 11076394, 11076396, 14579113

104. HMR_6160
   bilirubin-monoglucuronoside [extracellular] + glutathionyl-leukotriene C4 [cytosol] + HCO3- [cytosol] ⇌ bilirubin-monoglucuronoside [cytosol] + glutathionyl-leukotriene C4 [extracellular] + HCO3- [extracellular]
   Genes: SLCO1B1
   Evidence: PMID 14579113, 11076396

105. HMR_6161
   bilirubin-monoglucuronoside [extracellular] + HCO3- [cytosol] + S-glutathionyl-2-4-dinitrobenzene [cytosol] ⇌ bilirubin-monoglucuronoside [cytosol] + HCO3- [extracellular] + S-glutathionyl-2-4-dinitrobenzene [extracellular]
   Genes: SLCO1B1
   Evidence: PMID 14579113, 11076396

106. HMR_6162
   bilirubin-monoglucuronoside [extracellular] + HCO3- [cytosol] + S-glutathionyl-ethacrynic acid [cytosol] ⇌ bilirubin-monoglucuronoside [cytosol] + HCO3- [extracellular] + S-glutathionyl-ethacrynic acid [extracellular]
   Genes: SLCO1B1
   Evidence: PMID 14579113, 11076396

107. HMR_6258
   bilirubin-monoglucuronoside [cytosol] ⇌ bilirubin-monoglucuronoside [extracellular]
   Genes: SLC22A10
   Evidence: PMID 12883891, 12856180, 11023036, 1554704, 18021224, 4553030, 793184, 8725559, 8781017, 12739169

108. HMR_8632
   bilirubin-monoglucuronoside [extracellular] + HCO3- [cytosol] → bilirubin-monoglucuronoside [cytosol] + HCO3- [extracellular]
   Genes: SLCO1B3 or SLCO1B1

109. HMR_8633
   ATP [cytosol] + bilirubin-monoglucuronoside [cytosol] + H2O [cytosol] → ADP [cytosol] + bilirubin-monoglucuronoside [extracellular] + Pi [cytosol]
   Genes: ABCC1

110. Bilirubin Monoglucuronide Transport Mdr
   ATP [cytosol] + bilirubin-monoglucuronoside [cytosol] + H2O [cytosol] → ADP [cytosol] + bilirubin-monoglucuronoside [extracellular] + H+ [cytosol] + Pi [cytosol]
   Genes: ABCC1

111. Glucuronidated Compound Transport
   bilirubin-monoglucuronoside [cytosol] ⇌ bilirubin-monoglucuronoside [endoplasmic reticulum]

112. HMR 1897
   ATP [endoplasmic reticulum] + bilirubin-monoglucuronoside [endoplasmic reticulum] + H2O [endoplasmic reticulum] → ADP [endoplasmic reticulum] + bilirubin-monoglucuronoside [extracellular] + Pi [endoplasmic reticulum]
   Genes: ABCC2 or ABCC1
   Evidence: PMID 16983557, 16847695

113. HMR_6111
   glutathionyl-leukotriene C4 [cytosol] + HCO3- [cytosol] + thyroxine [extracellular] ⇌ glutathionyl-leukotriene C4 [extracellular] + HCO3- [extracellular] + thyroxine [cytosol]
   Genes: SLCO1A2 or SLCO1B3
   Evidence: PMID 14579113, 11076396

114. HMR_6114
   glutathionyl-leukotriene C4 [cytosol] + HCO3- [cytosol] + triiodothyronine [extracellular] ⇌ glutathionyl-leukotriene C4 [extracellular] + HCO3- [extracellular] + triiodothyronine [cytosol]
   Genes: SLCO1A2 or SLCO1B3
   Evidence: PMID 14579113, 11076396

115. HMR_6117
   glutathionyl-leukotriene C4 [cytosol] + HCO3- [cytosol] + reverse triiodthyronine [extracellular] ⇌ glutathionyl-leukotriene C4 [extracellular] + HCO3- [extracellular] + reverse triiodthyronine [cytosol]
   Genes: SLCO1A2 or SLCO1B3
   Evidence: PMID 14579113, 11076396

116. HMR_6120
   glutathionyl-leukotriene C4 [cytosol] + HCO3- [cytosol] + prostaglandin E2 [extracellular] ⇌ glutathionyl-leukotriene C4 [extracellular] + HCO3- [extracellular] + prostaglandin E2 [cytosol]
   Genes: SLCO1A2 or SLCO1B3
   Evidence: PMID 14579113, 11076396

117. HMR_6123
   arachidonate [extracellular] + glutathionyl-leukotriene C4 [cytosol] + HCO3- [cytosol] ⇌ arachidonate [cytosol] + glutathionyl-leukotriene C4 [extracellular] + HCO3- [extracellular]
   Genes: SLCO1B1
   Evidence: PMID 14579113, 11076396

118. HMR_0411
   arachidonate [cytosol] + ATP [cytosol] + H2O [cytosol] → ADP [cytosol] + arachidonate [extracellular] + Pi [cytosol]
   Genes: ABCA1
   Evidence: PMID 16858612

119. HMR_0408
   arachidonate [extracellular] → arachidonate [cytosol]
   Genes: SLC27A6 or FABP3 or SLC27A1 or CD36 or SLC27A3 or FABP2 or FABP7 or FABP5 or SLC27A4 or FABP6 or FABP4 or FABP9
   Evidence: PMID 12883891, 12856180, 11023036, 1554704, 18021224, 4553030, 793184, 8725559, 8781017, 12739169

120. HMR_6124
   arachidonate [extracellular] + HCO3- [cytosol] + S-glutathionyl-2-4-dinitrobenzene [cytosol] ⇌ arachidonate [cytosol] + HCO3- [extracellular] + S-glutathionyl-2-4-dinitrobenzene [extracellular]
   Genes: SLCO1B1
   Evidence: PMID 14579113, 11076396

121. HMR_6125
   arachidonate [extracellular] + HCO3- [cytosol] + S-glutathionyl-ethacrynic acid [cytosol] ⇌ arachidonate [cytosol] + HCO3- [extracellular] + S-glutathionyl-ethacrynic acid [extracellular]
   Genes: SLCO1B1
   Evidence: PMID 14579113, 11076396

122. HMR_6218
   arachidonate [extracellular] + GSH [cytosol] + HCO3- [cytosol] ⇌ arachidonate [cytosol] + GSH [extracellular] + HCO3- [extracellular]
   Genes: SLCO2A1
   Evidence: PMID 11076394, 11076396, 14579113

123. HMR 0984
   arachidonate [cytosol] ⇌ arachidonate [nucleus]

124. ATP-Binding Cassette (ABC) Tcdb:3.A.1.211.1, EC 1.3.3.6
   arachidonate [cytosol] + ATP [cytosol] + H2O [cytosol] → ADP [cytosol] + arachidonate [extracellular] + H+ [cytosol] + Pi [cytosol]
   Genes: ABCA1
   Evidence: PMID 16858612

125. HMR_8943, EC 6.2.1.-
   arachidonate [extracellular] + Na+ [extracellular] → arachidonate [cytosol] + Na+ [cytosol]
   Genes: SLC27A6 or SLC27A1 or SLC27A3 or SLC27A4

126. ATP-Binding Cassette (ABC) Tcdb:3.A.1.203.3
   arachidonate [cytosol] + ATP [cytosol] + H2O [cytosol] → ADP [cytosol] + arachidonate [peroxisome] + H+ [cytosol] + Pi [cytosol]
   Genes: ABCD1
   Evidence: PMID 18619829

127. Arachidonate (N-C18:1) Transport by FATP
   arachidonate [extracellular] + ATP [cytosol] + CoA [cytosol] → AMP [cytosol] + arachidonyl-CoA [cytosol] + PPi [cytosol]
   Genes: SLC27A1 or SLC27A4

128. HMR_3014
   arachidonyl-CoA [cytosol] + ATP [cytosol] + H2O [cytosol] → ADP [cytosol] + arachidonyl-CoA [peroxisome] + Pi [cytosol]
   Genes: IDH3G or PDZD4 or ABCD1 or SLC6A8 or PNCK or DUSP9 or SSR4 or SRPK3 or BCAP31 or PLXNB3 or L1CAM
   Evidence: PMID 18619829

129. ATP-Binding Cassette (ABC) Tcdb:3.A.1.203.3
   arachidonyl-CoA [cytosol] + ATP [cytosol] + H2O [cytosol] → ADP [cytosol] + arachidonyl-CoA [peroxisome] + H+ [cytosol] + Pi [cytosol]
   Genes: ABCD1
   Evidence: PMID 18619829

130. HMR_6214
   GSH [cytosol] + HCO3- [cytosol] + noradrenaline [extracellular] ⇌ GSH [extracellular] + HCO3- [extracellular] + noradrenaline [cytosol]
   Genes: SLCO1A2 or SLCO1B3
   Evidence: PMID 14579113

131. HMR_6215
   GSH [cytosol] + HCO3- [cytosol] + serotonin [extracellular] ⇌ GSH [extracellular] + HCO3- [extracellular] + serotonin [cytosol]
   Genes: SLCO1A2 or SLCO1B3
   Evidence: PMID 14579113

132. HMR_6219
   GSH [cytosol] + HCO3- [cytosol] + LTD4 [extracellular] ⇌ GSH [extracellular] + HCO3- [extracellular] + LTD4 [cytosol]
   Genes: SLCO2A1
   Evidence: PMID 11076394, 11076396, 14579113

133. HMR_6220
   20-hydroxy-arachidonate [cytosol] + GSH [extracellular] + HCO3- [extracellular] ⇌ 20-hydroxy-arachidonate [extracellular] + GSH [cytosol] + HCO3- [cytosol]
   Genes: SLCO2A1
   Evidence: PMID 11076394, 11076396, 14579113

134. HMR_6142
   20-hydroxy-arachidonate [cytosol] + glutathionyl-leukotriene C4 [extracellular] + HCO3- [extracellular] ⇌ 20-hydroxy-arachidonate [extracellular] + glutathionyl-leukotriene C4 [cytosol] + HCO3- [cytosol]
   Genes: SLCO1B1
   Evidence: PMID 14579113, 11076396

135. HMR_6143
   20-hydroxy-arachidonate [cytosol] + HCO3- [extracellular] + S-glutathionyl-2-4-dinitrobenzene [extracellular] ⇌ 20-hydroxy-arachidonate [extracellular] + HCO3- [cytosol] + S-glutathionyl-2-4-dinitrobenzene [cytosol]
   Genes: SLCO1B1
   Evidence: PMID 14579113, 11076396

136. HMR_6144
   20-hydroxy-arachidonate [cytosol] + HCO3- [extracellular] + S-glutathionyl-ethacrynic acid [extracellular] ⇌ 20-hydroxy-arachidonate [extracellular] + HCO3- [cytosol] + S-glutathionyl-ethacrynic acid [cytosol]
   Genes: SLCO1B1
   Evidence: PMID 14579113, 11076396

137. HMR_1878
   HCO3- [cytosol] + taurocholate [extracellular] → HCO3- [extracellular] + taurocholate [cytosol]
   Genes: SLCO1A2 or SLCO4A1 or SLCO1B3 or SLCO1B1

138. HMR_6112
   HCO3- [cytosol] + S-glutathionyl-2-4-dinitrobenzene [cytosol] + thyroxine [extracellular] ⇌ HCO3- [extracellular] + S-glutathionyl-2-4-dinitrobenzene [extracellular] + thyroxine [cytosol]
   Genes: SLCO1A2 or SLCO1B3
   Evidence: PMID 14579113, 11076396

139. HMR_6113
   HCO3- [cytosol] + S-glutathionyl-ethacrynic acid [cytosol] + thyroxine [extracellular] ⇌ HCO3- [extracellular] + S-glutathionyl-ethacrynic acid [extracellular] + thyroxine [cytosol]
   Genes: SLCO1A2 or SLCO1B3
   Evidence: PMID 14579113, 11076396

140. HMR_6115
   HCO3- [cytosol] + S-glutathionyl-2-4-dinitrobenzene [cytosol] + triiodothyronine [extracellular] ⇌ HCO3- [extracellular] + S-glutathionyl-2-4-dinitrobenzene [extracellular] + triiodothyronine [cytosol]
   Genes: SLCO1A2 or SLCO1B3
   Evidence: PMID 14579113, 11076396

141. HMR_6116
   HCO3- [cytosol] + S-glutathionyl-ethacrynic acid [cytosol] + triiodothyronine [extracellular] ⇌ HCO3- [extracellular] + S-glutathionyl-ethacrynic acid [extracellular] + triiodothyronine [cytosol]
   Genes: SLCO1A2 or SLCO1B3
   Evidence: PMID 14579113, 11076396

142. HMR_6118
   HCO3- [cytosol] + reverse triiodthyronine [extracellular] + S-glutathionyl-2-4-dinitrobenzene [cytosol] ⇌ HCO3- [extracellular] + reverse triiodthyronine [cytosol] + S-glutathionyl-2-4-dinitrobenzene [extracellular]
   Genes: SLCO1A2 or SLCO1B3
   Evidence: PMID 14579113, 11076396

143. HMR_6119
   HCO3- [cytosol] + reverse triiodthyronine [extracellular] + S-glutathionyl-ethacrynic acid [cytosol] ⇌ HCO3- [extracellular] + reverse triiodthyronine [cytosol] + S-glutathionyl-ethacrynic acid [extracellular]
   Genes: SLCO1A2 or SLCO1B3
   Evidence: PMID 14579113, 11076396

144. HMR_6121
   HCO3- [cytosol] + prostaglandin E2 [extracellular] + S-glutathionyl-2-4-dinitrobenzene [cytosol] ⇌ HCO3- [extracellular] + prostaglandin E2 [cytosol] + S-glutathionyl-2-4-dinitrobenzene [extracellular]
   Genes: SLCO1A2 or SLCO1B3
   Evidence: PMID 14579113, 11076396

145. HMR_6122
   HCO3- [cytosol] + prostaglandin E2 [extracellular] + S-glutathionyl-ethacrynic acid [cytosol] ⇌ HCO3- [extracellular] + prostaglandin E2 [cytosol] + S-glutathionyl-ethacrynic acid [extracellular]
   Genes: SLCO1A2 or SLCO1B3
   Evidence: PMID 14579113, 11076396

146. HMR_6126
   glutathionyl-leukotriene C4 [cytosol] + HCO3- [cytosol] + leukotriene C4 [extracellular] ⇌ glutathionyl-leukotriene C4 [extracellular] + HCO3- [extracellular] + leukotriene C4 [cytosol]
   Genes: SLCO1B1
   Evidence: PMID 14579113, 11076396

147. HMR_6130
   estrone 3-sulfate [extracellular] + glutathionyl-leukotriene C4 [cytosol] + HCO3- [cytosol] ⇌ estrone 3-sulfate [cytosol] + glutathionyl-leukotriene C4 [extracellular] + HCO3- [extracellular]
   Genes: SLCO1B1
   Evidence: PMID 14579113, 11076396

148. HMR_6131
   estrone 3-sulfate [extracellular] + HCO3- [cytosol] + S-glutathionyl-2-4-dinitrobenzene [cytosol] ⇌ estrone 3-sulfate [cytosol] + HCO3- [extracellular] + S-glutathionyl-2-4-dinitrobenzene [extracellular]
   Genes: SLCO1B1
   Evidence: PMID 14579113, 11076396

149. HMR_6132
   estrone 3-sulfate [extracellular] + HCO3- [cytosol] + S-glutathionyl-ethacrynic acid [cytosol] ⇌ estrone 3-sulfate [cytosol] + HCO3- [extracellular] + S-glutathionyl-ethacrynic acid [extracellular]
   Genes: SLCO1B1
   Evidence: PMID 14579113, 11076396

150. HMR 7944
   estrone 3-sulfate [cytosol] ⇌ estrone 3-sulfate [endoplasmic reticulum]

151. Estrone-Sulphate Transport by ABCa11
   ATP [cytosol] + estrone 3-sulfate [cytosol] + H2O [cytosol] → ADP [cytosol] + estrone 3-sulfate [extracellular] + H+ [cytosol] + Pi [cytosol]
   Genes: ABCC11

152. HMR_6129
   estrone 3-sulfate [extracellular] + HCO3- [cytosol] → estrone 3-sulfate [cytosol] + HCO3- [extracellular]
   Genes: SLCO1A2 or SLCO4A1 or SLCO1B3 or SLCO1B1 or SLCO2B1 or SLCO1C1 or SLCO3A1

153. HMR_6127
   HCO3- [cytosol] + leukotriene C4 [extracellular] + S-glutathionyl-2-4-dinitrobenzene [cytosol] ⇌ HCO3- [extracellular] + leukotriene C4 [cytosol] + S-glutathionyl-2-4-dinitrobenzene [extracellular]
   Genes: SLCO1B1
   Evidence: PMID 14579113, 11076396

154. HMR_6128
   HCO3- [cytosol] + leukotriene C4 [extracellular] + S-glutathionyl-ethacrynic acid [cytosol] ⇌ HCO3- [extracellular] + leukotriene C4 [cytosol] + S-glutathionyl-ethacrynic acid [extracellular]
   Genes: SLCO1B1
   Evidence: PMID 14579113, 11076396

155. HMR_6133
   dehydroepiandrosterone sulfate [extracellular] + glutathionyl-leukotriene C4 [cytosol] + HCO3- [cytosol] ⇌ dehydroepiandrosterone sulfate [cytosol] + glutathionyl-leukotriene C4 [extracellular] + HCO3- [extracellular]
   Genes: SLCO1B1
   Evidence: PMID 14579113, 11076396

156. HMR_6134
   dehydroepiandrosterone sulfate [extracellular] + HCO3- [cytosol] + S-glutathionyl-2-4-dinitrobenzene [cytosol] ⇌ dehydroepiandrosterone sulfate [cytosol] + HCO3- [extracellular] + S-glutathionyl-2-4-dinitrobenzene [extracellular]
   Genes: SLCO1B1
   Evidence: PMID 14579113, 11076396

157. HMR_6135
   dehydroepiandrosterone sulfate [extracellular] + HCO3- [cytosol] + S-glutathionyl-ethacrynic acid [cytosol] ⇌ dehydroepiandrosterone sulfate [cytosol] + HCO3- [extracellular] + S-glutathionyl-ethacrynic acid [extracellular]
   Genes: SLCO1B1
   Evidence: PMID 14579113, 11076396